# Phenylalanine metabolism - Cutibacterium acnes 266
KEGG pathway paw00360
Organism: Cutibacterium acnes 266 (Prokaryotes > Bacteria > Actinomycetota > Cutibacterium)
Genes are placed on KEGG's reference pathway by orthology. The organism may not use every step.
Class: Metabolism > Amino acid metabolism

## Reactions
* trans-Cinnamate => cis-3-(3-Carboxyethenyl)-3,5-cyclohexadiene-1,2-diol. trans-Cinnamate + Oxygen + NADH + H+ <=> cis-3-(3-Carboxyethenyl)-3,5-cyclohexadiene-1,2-diol + NAD+ (R06783, EC 1.14.12.19). Catalysed by 3-phenylpropionate/trans-cinnamate dioxygenase ferredoxin component: PAZ_c16350.
* trans-Cinnamate => Phenylpropanoate. Phenylpropanoate + NAD+ <=> trans-Cinnamate + NADH + H+ (R02252, EC 1.3.1.31). Catalysed by 2-enoate reductase: PAZ_c16300.
* Phenylpropanoate => cis-3-(Carboxy-ethyl)-3,5-cyclo-hexadiene-1,2-diol. Phenylpropanoate + Oxygen + NADH + H+ <=> cis-3-(Carboxy-ethyl)-3,5-cyclo-hexadiene-1,2-diol + NAD+ (R06782, EC 1.14.12.19). Catalysed by 3-phenylpropionate/trans-cinnamate dioxygenase ferredoxin component: PAZ_c16350.
* Phenylpyruvate <=> L-Phenylalanine. L-Phenylalanine + 2-Oxoglutarate <=> Phenylpyruvate + L-Glutamate (R00694, EC 2.6.1.9). Catalysed by histidinol-phosphate aminotransferase: pat (PAZ_c00360), hisC (PAZ_c12020).
* 2-Phenylacetamide => Phenylacetic acid. 2-Phenylacetamide + H2O <=> Phenylacetic acid + Ammonia (R02540, EC 3.5.1.4). Catalysed by amidase: PAZ_c21420.
* Phenethylamine <=> Phenylacetaldehyde. Phenethylamine + Oxygen + H2O <=> Phenylacetaldehyde + Ammonia + Hydrogen peroxide (R02613, EC 1.4.3.4). Catalysed by monoamine oxidase: aofH (PAZ_c02720).

## Compounds on the reference map, across all species
Pyruvate; Acetyl-CoA; Succinate; L-Phenylalanine; L-Tyrosine; Acetaldehyde; Succinyl-CoA; Fumarate; Phenylpyruvate; trans-Cinnamate; Benzoyl-CoA; Phenylacetyl-CoA; 2-Hydroxy-2,4-pentadienoate; Phenylacetaldehyde; 4-Hydroxyphenylacetate; 3-(2-Hydroxyphenyl)propanoate; trans-2-Hydroxycinnamate; alpha-Oxo-benzeneacetic acid; 3-Oxoadipyl-CoA; D-Phenylalanine; 2-Phenylacetamide; 2-Hydroxy-3-phenylpropenoate; N-Acetyl-L-phenylalanine; 4-Hydroxy-2-oxopentanoate; 3-(2,3-Dihydroxyphenyl)propanoate; Phenylacetylglutamine; 2-Hydroxy-6-oxonona-2,4-diene-1,9-dioate; Phenethylamine; 3-Hydroxyphenylacetate; Phenylacetylglycine; Phenyllactate; Phenylpropanoate; 2-Hydroxyphenylacetate; Phenylethyl alcohol; 2,6-Dihydroxyphenylacetate; Phenylacetic acid; 3-(3-Hydroxyphenyl)propanoic acid; cis-3-(Carboxy-ethyl)-3,5-cyclo-hexadiene-1,2-diol; trans-3-Hydroxycinnamate; cis-3-(3-Carboxyethenyl)-3,5-cyclohexadiene-1,2-diol; trans-2,3-Dihydroxycinnamate; 2-Hydroxy-6-ketononatrienedioate; 5-Carboxy-2-pentenoyl-CoA; (3S)-3-Hydroxyadipyl-CoA; Phenylglyoxylyl-CoA; 3-Oxo-5,6-dehydrosuberyl-CoA; 3-Oxo-5,6-dehydrosuberyl-CoA semialdehyde; 2-Oxepin-2(3H)-ylideneacetyl-CoA; 2-(1,2-Epoxy-1,2-dihydrophenyl)acetyl-CoA; Polyporic acid; Ascocorynin

## Related pathways
* Glycolysis / Gluconeogenesis; Citrate cycle (TCA cycle); Tyrosine metabolism; Phenylalanine, tyrosine and tryptophan biosynthesis; Styrene degradation
